Energy Metabolism in Prevotella oralis ATCC 33269
Subsystem of EMBL GEMs Prevotella oralis ATCC 33269, a genome-scale metabolic model of Prevotella oralis ATCC 33269. It holds 4 reactions and 4 genes.
The model file names no subsystems; reactions are grouped by the subsystem or pathway that their identifiers have in BiGG, VMH, KEGG or MetaCyc, so a group may be only a fragment of its pathway.

reaction | equation | compartment | EC | gene rule | PMID
FERIRDe: Quinon:iron(III) oxidoreductase | 2 Fe3+ [extracellular space] + Ubiquinol [cytosol] -> 2 Fe2+ [extracellular space] + 2 H+ [extracellular space] + Ubiquinone [cytosol] | several | - | - | -
NADHDH: NADH dehydrogenase | 3 H+ [cytosol] + Nicotinamide adenine dinucleotide - reduced [cytosol] + Ubiquinone [cytosol] -> Nicotinamide adenine dinucleotide [cytosol] + 2 H+ [extracellular space] + Ubiquinol [cytosol] | several | - | HMPREF0663_RS08385 | -
RDXR: Rubredoxin oxidoreductase | Nicotinamide adenine dinucleotide - reduced + 2 Rubredoxin oxidized -> H+ + Nicotinamide adenine dinucleotide + 2 Rubredoxin reduced | cytosol | - | rd and HMPREF0663_RS04830 | -
ROO: Rubredoxin oxygen reductase | 4 H+ + O2 + 4 Rubredoxin reduced -> 2 H2O + 4 Rubredoxin oxidized | cytosol | - | rd and HMPREF0663_RS05245 | -